SRR9220127.asm1 (Gibbons-Lab/2021_microbiome_course_data): Glycine, serine and threonine metabolism
Organism: an organism or community that the file does not name
8 reactions and 17 genes.
The model file names no subsystems; reactions are grouped by the subsystem or pathway that their identifiers have in BiGG, VMH, KEGG or MetaCyc, so a group may be only a fragment of its pathway.

1. CHOLD3
   Choline + Nicotinamide adenine dinucleotide phosphate -> Betaine aldehyde + H+ + Nicotinamide adenine dinucleotide phosphate - reduced  (cytosol)
   Genes: k141_701_59 or k141_80_4

2. BEF
   Betaine aldehyde + Flavin adenine dinucleotide oxidized + H2O -> Flavin adenine dinucleotide reduced + Glycine betaine + H+  (cytosol)
   Genes: k141_472_64

3. Betaine-aldehyde dehydrogenase, EC 1.2.1.8
   Betaine aldehyde + H2O + Nicotinamide adenine dinucleotide -> Glycine betaine + 2 H+ + Nicotinamide adenine dinucleotide - reduced  (cytosol)
   Genes: k141_472_65 or k141_538_42 or k141_654_152
   Rhea 15305, 15306; KEGG R02565; MetaNetX MNXR96237

4. DABAAT, EC 2.6.1.76
   L-2,4-Diaminobutanoate + 2-Oxoglutarate + H+ -> L-Aspartate 4-semialdehyde + L-Glutamate  (cytosol)
   Genes: k141_729_105
   Rhea 11160, 11161; KEGG R06977; MetaNetX MNXR97074

5. Glycine-cleavage complex, EC 1.4.4.2
   Glycine + H+ + Lipoylprotein S2X -> S Aminomethyldihydrolipoylprotein CH6NS2X + CO2  (cytosol)
   Genes: k141_337_66 or k141_480_2 or (k141_255_6 and k141_337_66) or (k141_337_66 and k141_337_67 and k141_480_2) or (k141_137_25 and k141_330_6 and k141_337_66 and k141_480_2)
   KEGG R03425; MetaNetX MNXR100067

6. 2-Oxobutanoate dehydrogenase, cytosolic
   2-Oxobutanoate + Coenzyme A + Nicotinamide adenine dinucleotide -> CO2 + Nicotinamide adenine dinucleotide - reduced + Propanoyl-CoA  (cytosol)
   Genes: (k141_137_25 and k141_137_26) or (k141_137_26 and k141_472_56)
   Rhea 33223, 33224; MetaNetX MNXR102133

7. Serine racemase, EC 5.1.1.10, 5.1.1.18
   L-Serine <-> D-Serine  (cytosol)
   Genes: k141_894_11
   Rhea 10980, 10981; KEGG R00589; MetaNetX MNXR104348

8. L-serine ammonia-lyase, EC 4.3.1.15, 4.3.1.17, 4.3.1.19
   L-Serine -> H+ + Ammonia + Pyruvate  (cytosol)
   Genes: k141_418_9
   Rhea 19169, 19170; KEGG R00220, R00223; MetaNetX MNXR104339

Genes: k141_472_64, k141_472_65, k141_538_42, k141_654_152, k141_701_59, k141_80_4, k141_729_105, k141_337_66, k141_480_2, k141_255_6, k141_337_67, k141_137_25, k141_330_6, k141_137_26, k141_472_56, k141_894_11, k141_418_9